A KEGG organism pathway
Organism: Deinococcus gobiensis (Prokaryotes > Bacteria > Deinococcota > Deinococcus)
The steps and any description are KEGG's general ones. This genome's genes are matched to them by orthology.

Reaction sequence 1
Step 1: ADP => dADP. dADP + Thioredoxin disulfide + H2O <=> Thioredoxin + ADP (R02017, EC 1.17.4.1). Catalysed by ribonucleoside-diphosphate reductase alpha chain: nrdE (DGo_PA0202); ribonucleoside-diphosphate reductase beta chain: nrdF (DGo_PA0203).
Step 2: dADP <=> dATP. ATP + dADP <=> ADP + dATP (R01137, EC 2.7.4.6). Catalysed by nucleoside-diphosphate kinase: ndk (DGo_CA0408).
Step 3: New starting compound: GDP => dGDP. dGDP + Thioredoxin disulfide + H2O <=> GDP + Thioredoxin (R02019, EC 1.17.4.1). Catalysed by ribonucleoside-diphosphate reductase alpha chain: nrdE; ribonucleoside-diphosphate reductase beta chain: nrdF.
Step 4: dGDP <=> dGTP. ATP + dGDP <=> ADP + dGTP (R01857, EC 2.7.4.6). Catalysed by nucleoside-diphosphate kinase: ndk.
Step 5: New starting compound: CDP => dCDP. dCDP + Thioredoxin disulfide + H2O <=> Thioredoxin + CDP (R02024, EC 1.17.4.1). Catalysed by ribonucleoside-diphosphate reductase alpha chain: nrdE; ribonucleoside-diphosphate reductase beta chain: nrdF.
Step 6: dCDP <=> dCTP. ATP + dCDP <=> ADP + dCTP (R02326, EC 2.7.4.6). Catalysed by nucleoside-diphosphate kinase: ndk.
Step 7: New starting compound: UDP <=> dUDP. dUDP + Thioredoxin disulfide + H2O <=> Thioredoxin + UDP (R02018, EC 1.17.4.1). Catalysed by ribonucleoside-diphosphate reductase alpha chain: nrdE; ribonucleoside-diphosphate reductase beta chain: nrdF.
Step 8: dUDP <=> dUTP. ATP + dUDP <=> ADP + dUTP (R02331, EC 2.7.4.6). Catalysed by nucleoside-diphosphate kinase: ndk.

Reaction sequence 2
Step 1: IMP => Xanthosine 5'-phosphate. IMP + NAD+ + H2O <=> Xanthosine 5'-phosphate + NADH + H+ (R01130, EC 1.1.1.205). Catalysed by IMP dehydrogenase: DGo_CA2220.
Step 2: Xanthosine 5'-phosphate => GMP. ATP + Xanthosine 5'-phosphate + Ammonia <=> AMP + Diphosphate + GMP (R01230, EC 6.3.5.2). Catalysed by GMP synthase (glutamine-hydrolysing): guaA (DGo_CA1034). Alternatively: ATP + Xanthosine 5'-phosphate + L-Glutamine + H2O <=> AMP + Diphosphate + GMP + L-Glutamate (R01231, EC 6.3.5.2). Catalysed by GMP synthase (glutamine-hydrolysing): guaA.
Step 3: GMP <=> GDP. ATP + GMP <=> ADP + GDP (R00332, EC 2.7.4.8). Catalysed by guanylate kinase: gmk (DGo_CA2939).
Step 4: GDP <=> GTP. ATP + GDP <=> ADP + GTP (R00330, EC 2.7.4.6). Catalysed by nucleoside-diphosphate kinase: ndk.

Reaction sequence 3
Step 1: UMP <=> UDP. ATP + UMP <=> ADP + UDP (R00158, EC 2.7.4.22). Catalysed by uridylate kinase: pyrH (DGo_CA1841).
Step 2: UDP <=> UTP. ATP + UDP <=> ADP + UTP (R00156, EC 2.7.4.6). Catalysed by nucleoside-diphosphate kinase: ndk.
Step 3: UTP => CTP. ATP + UTP + Ammonia <=> ADP + Orthophosphate + CTP (R00571, EC 6.3.4.2). Catalysed by CTP synthase: DGo_CA2203. Alternatively: ATP + UTP + L-Glutamine + H2O <=> ADP + Orthophosphate + CTP + L-Glutamate (R00573, EC 6.3.4.2). Catalysed by CTP synthase: DGo_CA2203.
Step 4: CTP <=> CDP. ATP + CDP <=> ADP + CTP (R00570, EC 2.7.4.6). Catalysed by nucleoside-diphosphate kinase: ndk.

Reaction sequence 4 (genes listed for only part of it)
Step 1: AMP => IMP. Reaction R00181. No gene is listed for this step.
Step 2: IMP => Inosine. IMP + H2O <=> Inosine + Orthophosphate (R01126, EC 3.1.3.5). Catalysed by 5'-nucleotidase: DGo_CA1774; 5'/3'-nucleotidase: surE (DGo_CA2925); 5'-nucleotidase / UDP-sugar diphosphatase: DGo_PA0058.
Step 3: From the substrate of step 1: AMP => Adenosine. AMP + H2O <=> Adenosine + Orthophosphate (R00183, EC 3.1.3.5). Catalysed by 5'-nucleotidase: DGo_CA1774; 5'/3'-nucleotidase: surE; 5'-nucleotidase / UDP-sugar diphosphatase: DGo_PA0058.
Step 4: Adenosine => Inosine. Adenosine + H2O <=> Inosine + Ammonia (R01560, EC 3.5.4.4). Catalysed by purine-nucleoside/S-methyl-5'-thioadenosine phosphorylase / adenosine deaminase: DGo_CA2322.
Step 5: Inosine <=> Hypoxanthine. Inosine + Orthophosphate <=> Hypoxanthine + alpha-D-Ribose 1-phosphate (R01863, EC 2.4.2.1). Catalysed by purine-nucleoside phosphorylase: deoD (DGo_CA1523); purine-nucleoside/S-methyl-5'-thioadenosine phosphorylase / adenosine deaminase: DGo_CA2322.
Step 6: Hypoxanthine => Xanthine. Hypoxanthine + NAD+ + H2O <=> Xanthine + NADH + H+ (R01768, EC 1.17.1.4). Catalysed by xanthine dehydrogenase YagR molybdenum-binding subunit: yagR (DGo_CA0622), DGo_CA0727; xanthine dehydrogenase YagS FAD-binding subunit: yagS (DGo_CA0623), DGo_CA0728; xanthine dehydrogenase small subunit: DGo_PA0329; xanthine dehydrogenase large subunit: xdhB (DGo_PA0330); xanthine dehydrogenase YagT iron-sulfur-binding subunit: yagT (DGo_CA0624), DGo_CA0729.
Step 7: Xanthine => Urate. Xanthine + NAD+ + H2O <=> Urate + NADH + H+ (R02103, EC 1.17.1.4). Catalysed by xanthine dehydrogenase YagR molybdenum-binding subunit: yagR, DGo_CA0727; xanthine dehydrogenase YagS FAD-binding subunit: yagS, DGo_CA0728; xanthine dehydrogenase small subunit: DGo_PA0329; xanthine dehydrogenase large subunit: xdhB; xanthine dehydrogenase YagT iron-sulfur-binding subunit: yagT, DGo_CA0729.

Reaction sequence 5
Step 1: IMP => N6-(1,2-Dicarboxyethyl)-AMP. GTP + IMP + L-Aspartate <=> GDP + Orthophosphate + N6-(1,2-Dicarboxyethyl)-AMP (R01135, EC 6.3.4.4). Catalysed by adenylosuccinate synthase: purA (DGo_CA2731).
Step 2: N6-(1,2-Dicarboxyethyl)-AMP => AMP. N6-(1,2-Dicarboxyethyl)-AMP <=> Fumarate + AMP (R01083, EC 4.3.2.2). Catalysed by adenylosuccinate lyase: purB (DGo_CA1347).
Step 3: AMP <=> ADP. ATP + AMP <=> 2 ADP (R00127, EC 2.7.4.3). Catalysed by adenylate kinase: kad (DGo_CA2569).
Step 4: ADP <=> ATP. ATP + NDP <=> ADP + Nucleoside triphosphate (R00331, EC 2.7.4.6). Catalysed by nucleoside-diphosphate kinase: ndk.

Reaction sequence 6
Step 1: GMP => Guanosine. GMP + H2O <=> Guanosine + Orthophosphate (R01227, EC 3.1.3.5). Catalysed by 5'-nucleotidase: DGo_CA1774; 5'/3'-nucleotidase: surE; 5'-nucleotidase / UDP-sugar diphosphatase: DGo_PA0058.
Step 2: Guanosine <=> Guanine. Guanosine + Orthophosphate <=> Guanine + alpha-D-Ribose 1-phosphate (R02147, EC 2.4.2.1). Catalysed by purine-nucleoside phosphorylase: deoD; purine-nucleoside/S-methyl-5'-thioadenosine phosphorylase / adenosine deaminase: DGo_CA2322.
Step 3: Guanine => Xanthine. Guanine + H2O <=> Xanthine + Ammonia (R01676, EC 3.5.4.3). Catalysed by guanine deaminase: guaD (DGo_PA0332).
Step 4: Xanthine => Urate. Reaction R02103 (yagR, DGo_CA0727, yagS, DGo_CA0728, DGo_PA0329, xdhB, yagT, DGo_CA0729), as in step 7 of reaction sequence 4.

Reaction sequence 7 (genes listed for only part of it)
Step 1: UDP <=> dUDP. Reaction R02018 (nrdE, nrdF), as in step 7 of reaction sequence 1.
Step 2: dUDP <=> dUTP. Reaction R02331 (ndk), as in step 8 of reaction sequence 1.
Step 3: dUTP => dUMP. Reaction R02100. No gene is listed for this step.
Step 4: dUMP => dTMP. 5,10-Methylenetetrahydrofolate + dUMP + NADPH + H+ <=> Tetrahydrofolate + dTMP + NADP+ (R06613, EC 2.1.1.148). Catalysed by thymidylate synthase (FAD): thyX (DGo_CA2416).
Step 5: dTMP => dTDP. ATP + dTMP <=> ADP + dTDP (R02094, EC 2.7.4.9). Catalysed by dTMP kinase: DGo_CA2637.
Step 6: dTDP <=> dTTP. ATP + dTDP <=> ADP + dTTP (R02093, EC 2.7.4.6). Catalysed by nucleoside-diphosphate kinase: ndk.

Further reactions
Adenine => Hypoxanthine. Adenine + H2O <=> Hypoxanthine + Ammonia (R01244, EC 3.5.4.2). Catalysed by adenine deaminase: ade (DGo_CA0367).
Hypoxanthine => IMP. IMP + Diphosphate <=> Hypoxanthine + 5-Phospho-alpha-D-ribose 1-diphosphate (R01132, EC 2.4.2.8). Catalysed by hypoxanthine phosphoribosyltransferase: hpt (DGo_CA1823).
dGTP => Deoxyguanosine. dGTP + H2O <=> Deoxyguanosine + Triphosphate (R01856, EC 3.1.5.1). Catalysed by dGTPase: DGo_CA1107.
dGMP => Deoxyguanosine. dGMP + H2O <=> Deoxyguanosine + Orthophosphate (R01968, EC 3.1.3.5). Catalysed by 5'-nucleotidase: DGo_CA1774; 5'/3'-nucleotidase: surE; 5'-nucleotidase / UDP-sugar diphosphatase: DGo_PA0058.
Deoxyguanosine <=> Guanine. Deoxyguanosine + Orthophosphate <=> Guanine + 2-Deoxy-D-ribose 1-phosphate (R01969, EC 2.4.2.1). Catalysed by purine-nucleoside phosphorylase: deoD.
Guanine => GMP. GMP + Diphosphate <=> Guanine + 5-Phospho-alpha-D-ribose 1-diphosphate (R01229, EC 2.4.2.22, 2.4.2.8). Catalysed by hypoxanthine phosphoribosyltransferase: hpt; xanthine phosphoribosyltransferase: xpt (DGo_CA0916).
dGMP <=> dGDP. ATP + dGMP <=> ADP + dGDP (R02090, EC 2.7.4.8). Catalysed by guanylate kinase: gmk.
Uracil => UMP. UMP + Diphosphate <=> Uracil + 5-Phospho-alpha-D-ribose 1-diphosphate (R00966, EC 2.4.2.9). Catalysed by uracil phosphoribosyltransferase: DGo_CA1660; pyrimidine operon attenuation protein / uracil phosphoribosyltransferase: pyrR (DGo_CA2068).
UMP => Uridine. UMP + H2O <=> Uridine + Orthophosphate (R00963, EC 3.1.3.5). Catalysed by 5'-nucleotidase: DGo_CA1774; 5'/3'-nucleotidase: surE; 5'-nucleotidase / UDP-sugar diphosphatase: DGo_PA0058.
Uridine => UMP. ATP + Uridine <=> ADP + UMP (R00964, EC 2.7.1.48). Catalysed by uridine kinase: udk (DGo_CA2728).
Uridine => UMP. GTP + Uridine <=> GDP + UMP (R00968, EC 2.7.1.48). Catalysed by uridine kinase: udk.
Uridine <=> Uracil. Uridine + Orthophosphate <=> Uracil + alpha-D-Ribose 1-phosphate (R01876, EC 2.4.2.2). Catalysed by pyrimidine-nucleoside phosphorylase: DGo_CA0239.
CMP => Cytidine. CMP + H2O <=> Cytidine + Orthophosphate (R00511, EC 3.1.3.5). Catalysed by 5'-nucleotidase: DGo_CA1774; 5'/3'-nucleotidase: surE; 5'-nucleotidase / UDP-sugar diphosphatase: DGo_PA0058.
Cytidine => CMP. ATP + Cytidine <=> ADP + CMP (R00513, EC 2.7.1.48). Catalysed by uridine kinase: udk.
CMP <=> CDP. ATP + CMP <=> ADP + CDP (R00512, EC 2.7.4.25). Catalysed by CMP/dCMP kinase: DGo_CA0216.
Cytidine => CMP. GTP + Cytidine <=> GDP + CMP (R00517, EC 2.7.1.48). Catalysed by uridine kinase: udk.
Cytidine => Uridine. Cytidine + H2O <=> Uridine + Ammonia (R01878, EC 3.5.4.5). Catalysed by cytidine deaminase: DGo_CA1270.
Cytidine <=> Cytosine. Cytidine + Orthophosphate <=> Cytosine + alpha-D-Ribose 1-phosphate (R02296, EC 2.4.2.2). Catalysed by pyrimidine-nucleoside phosphorylase: DGo_CA0239.
dUMP => dUDP. ATP + dUMP <=> ADP + dUDP (R02098, EC 2.7.4.9). Catalysed by dTMP kinase: DGo_CA2637.
dUMP => Deoxyuridine. dUMP + H2O <=> Deoxyuridine + Orthophosphate (R02102, EC 3.1.3.5). Catalysed by 5'-nucleotidase: DGo_CA1774; 5'/3'-nucleotidase: surE; 5'-nucleotidase / UDP-sugar diphosphatase: DGo_PA0058.
Deoxyuridine => dUMP. ATP + Deoxyuridine <=> ADP + dUMP (R02099, EC 2.7.1.21). Catalysed by thymidine kinase: tdk (DGo_CA2342).
dCMP => Deoxycytidine. dCMP + H2O <=> Deoxycytidine + Orthophosphate (R01664, EC 3.1.3.5). Catalysed by 5'-nucleotidase: DGo_CA1774; 5'/3'-nucleotidase: surE; 5'-nucleotidase / UDP-sugar diphosphatase: DGo_PA0058.
Deoxycytidine => dCMP. ATP + Deoxycytidine <=> ADP + dCMP (R01666, EC 2.7.1.74). Catalysed by deoxyadenosine/deoxycytidine kinase: dnk (DGo_CA0181).
dCMP <=> dCDP. ATP + dCMP <=> ADP + dCDP (R01665, EC 2.7.4.25). Catalysed by CMP/dCMP kinase: DGo_CA0216.
Deoxycytidine => Deoxyuridine. Deoxycytidine + H2O <=> Deoxyuridine + Ammonia (R02485, EC 3.5.4.5). Catalysed by cytidine deaminase: DGo_CA1270.
dCTP => dUTP. dCTP + H2O <=> dUTP + Ammonia (R02325, EC 3.5.4.13). Catalysed by dCTP deaminase: dcd (DGo_CA2281).
dTMP => Thymidine. dTMP + H2O <=> Thymidine + Orthophosphate (R01569, EC 3.1.3.5). Catalysed by 5'-nucleotidase: DGo_CA1774; 5'/3'-nucleotidase: surE; 5'-nucleotidase / UDP-sugar diphosphatase: DGo_PA0058.
Thymidine => dTMP. ATP + Thymidine <=> ADP + dTMP (R01567, EC 2.7.1.21). Catalysed by thymidine kinase: tdk.
Thymidine <=> Thymine. Thymidine + Orthophosphate <=> Thymine + 2-Deoxy-D-ribose 1-phosphate (R01570, EC 2.4.2.2). Catalysed by pyrimidine-nucleoside phosphorylase: DGo_CA0239.
dTTP => dTMP. dTTP + H2O <=> dTMP + Diphosphate (R11323, EC 3.6.1.-). Catalysed by nucleoside triphosphate pyrophosphatase: maf (DGo_CA1405).
Adenosine <=> Adenine. Adenosine + Orthophosphate <=> Adenine + alpha-D-Ribose 1-phosphate (R01561, EC 2.4.2.1). Catalysed by purine-nucleoside phosphorylase: deoD; purine-nucleoside/S-methyl-5'-thioadenosine phosphorylase / adenosine deaminase: DGo_CA2322.
Xanthine => Xanthosine 5'-phosphate. Xanthosine 5'-phosphate + Diphosphate <=> Xanthine + 5-Phospho-alpha-D-ribose 1-diphosphate (R02142, EC 2.4.2.22, 2.4.2.8). Catalysed by hypoxanthine phosphoribosyltransferase: hpt; xanthine phosphoribosyltransferase: xpt.
Xanthosine 5'-phosphate => Xanthosine. Xanthosine 5'-phosphate + H2O <=> Xanthosine + Orthophosphate (R02719, EC 3.1.3.5). Catalysed by 5'-nucleotidase: DGo_CA1774; 5'/3'-nucleotidase: surE; 5'-nucleotidase / UDP-sugar diphosphatase: DGo_PA0058.
Xanthosine <=> Xanthine. Xanthosine + Orthophosphate <=> Xanthine + alpha-D-Ribose 1-phosphate (R02297, EC 2.4.2.1). Catalysed by purine-nucleoside phosphorylase: deoD.
UTP => UMP. UTP + H2O <=> UMP + Diphosphate (R00662, EC 3.6.1.-). Catalysed by nucleoside triphosphate pyrophosphatase: maf.
CTP => CMP. CTP + H2O <=> CMP + Diphosphate (R00515, EC 3.6.1.-). Catalysed by nucleoside triphosphate pyrophosphatase: maf.
XTP => Xanthosine 5'-phosphate. XTP + H2O <=> Xanthosine 5'-phosphate + Diphosphate (R02720, EC 3.6.1.66). Catalysed by XTP/dITP diphosphohydrolase: yggV (DGo_CA2488).
dIDP <=> dITP. ATP + dIDP <=> ADP + dITP (R03530, EC 2.7.4.6). Catalysed by nucleoside-diphosphate kinase: ndk.
dITP => 2'-Deoxyinosine 5'-phosphate. dITP + H2O <=> 2'-Deoxyinosine 5'-phosphate + Diphosphate (R03531, EC 3.6.1.66). Catalysed by XTP/dITP diphosphohydrolase: yggV.
2'-Deoxyinosine 5'-phosphate => Deoxyinosine. 2'-Deoxyinosine 5'-phosphate + H2O <=> Deoxyinosine + Orthophosphate (R12958, EC 3.1.3.5). Catalysed by 5'-nucleotidase: DGo_CA1774; 5'/3'-nucleotidase: surE; 5'-nucleotidase / UDP-sugar diphosphatase: DGo_PA0058.
Deoxyinosine <=> Hypoxanthine. Deoxyinosine + Orthophosphate <=> Hypoxanthine + 2-Deoxy-D-ribose 1-phosphate (R02748, EC 2.4.2.1). Catalysed by purine-nucleoside phosphorylase: deoD.
IDP <=> ITP. ATP + IDP <=> ADP + ITP (R00722, EC 2.7.4.6). Catalysed by nucleoside-diphosphate kinase: ndk.
dAMP <=> dADP. ATP + dAMP <=> ADP + dADP (R01547, EC 2.7.4.3). Catalysed by adenylate kinase: kad.
dAMP => Deoxyadenosine. dAMP + H2O <=> Deoxyadenosine + Orthophosphate (R02088, EC 3.1.3.5). Catalysed by 5'-nucleotidase: DGo_CA1774; 5'/3'-nucleotidase: surE; 5'-nucleotidase / UDP-sugar diphosphatase: DGo_PA0058.
Deoxyadenosine => dAMP. ATP + Deoxyadenosine <=> ADP + dAMP (R02089, EC 2.7.1.76). Catalysed by deoxyadenosine/deoxycytidine kinase: dnk.
Deoxyadenosine <=> Adenine. Deoxyadenosine + Orthophosphate <=> Adenine + 2-Deoxy-D-ribose 1-phosphate (R02557, EC 2.4.2.1). Catalysed by purine-nucleoside phosphorylase: deoD.

This pathway is Nucleotide metabolism - Deinococcus gobiensis.
KEGG pathway dgo01232
Class: Pathway map

Modules complete in this genome
Adenine ribonucleotide biosynthesis, IMP => ADP,ATP (M00049)
Guanine ribonucleotide biosynthesis, IMP => GDP,GTP (M00050)
Pyrimidine ribonucleotide biosynthesis, UMP => UDP/UTP,CDP/CTP (M00052)
Deoxyribonucleotide biosynthesis, ADP/GDP/CDP/UDP => dATP/dGTP/dCTP/dUTP (M00053)
Guanine ribonucleotide degradation, GMP => Urate (M00959)
Adenine ribonucleotide degradation, AMP => Urate (M00958)
